Tryptophan metabolism in Alteromonas macleodii
Subsystem of GEM-MIT1002_RAST_SEED_model (C-CoMP-STC/GEM-mit1002), a genome-scale metabolic model of Alteromonas macleodii. It holds 10 reactions and 7 genes.
The model file names no subsystems; reactions are grouped by the subsystem or pathway that their identifiers have in BiGG, VMH, KEGG or MetaCyc, so a group may be only a fragment of its pathway.

reaction | equation | compartment | EC | gene rule | PMID
rxn03360_c0: 5-Hydroxykynurenamine decarboxy-lyase | CO2 + 5-Hydroxykynurenamine <=> H+ + 5-Hydroxykynurenine | cytosol_0 | 4.1.1.28 | MIT1002_03491 | -
rxn01930_c0: 3-Hydroxy-L-kynurenine hydrolase | H2O + 3-Hydroxy-L-kynurenine => L-Alanine + H+ + 3-Hydroxyanthranilate | cytosol_0 | 3.7.1.3 | MIT1002_01673 | -
rxn11962_c0: Hydorogen-peroxide:hydrogen-peroxide oxidoreductase | 4 O2 + 2 3-Hydroxyanthranilate => 2 H2O2 + 2 H+ + 2 O2- + Cinnavalininate | cytosol_0 | 1.11.1.21, 1.11.1.6 | MIT1002_00461 | -
rxn00484_c0: L-Tryptophan decarboxy-lyase | L-Tryptophan + H+ => CO2 + Tryptamine | cytosol_0 | 4.1.1.105, 4.1.1.28 | MIT1002_03491 | -
rxn03003_c0: 2-Amino-3-carboxymuconate semialdehyde carboxy-lyase | 2 H+ + 2-Amino-3-carboxymuconate semialdehyde => CO2 + 2-Aminomuconate semialdehyde | cytosol_0 | 4.1.1.45 | MIT1002_03972 | -
rxn03366_c0: rxn03366 | H2O + NADP + 5-(2'-Formylethyl)-4,6-dihydroxypicolinate <=> NADPH + 2 H+ + 5-(2'-Carboxyethyl)-4,6-dihydroxypicolinate | cytosol_0 | 1.2.1.- | MIT1002_01352 or MIT1002_02531 | -
rxn03365_c0: rxn03365 | H2O + NAD + 5-(2'-Formylethyl)-4,6-dihydroxypicolinate <=> NADH + 2 H+ + 5-(2'-Carboxyethyl)-4,6-dihydroxypicolinate | cytosol_0 | 1.2.1.- | MIT1002_02531 or MIT1002_01352 | -
rxn02989_c0: rxn02989 | 2-Amino-3-carboxymuconate semialdehyde => H2O + Quinolinate | cytosol_0 | - | unknown gene | -
rxn01948_c0: 5-Hydroxy-L-tryptophan decarboxy-lyase | H+ + 5-Hydroxy-L-tryptophan => CO2 + Serotonin | cytosol_0 | 4.1.1.28 | MIT1002_03491 | -
rxn00478_c0: L-tryptophan:oxygen 2,3-oxidoreductase (decyclizing) | O2 + L-Tryptophan => N-Formylkynurenine | cytosol_0 | 1.13.11.11, 1.13.11.52 | MIT1002_01154 | -

Genes: MIT1002_00461, MIT1002_03491, MIT1002_01673, MIT1002_03972, MIT1002_01352, MIT1002_02531, MIT1002_01154